Pathway: Metabolic pathways - Aristolochia californica (part 2 of 8)
KEGG pathway acak01100
Organism: Aristolochia californica (Eukaryotes > Plants > other Core angiosperms > Birthwort family)
Projected from a reference pathway through KEGG orthologs, so not all of it need apply to this organism.
Only part of this genome's gene assignments is listed here.

[Phylloquinone biosynthesis, chorismate (+ phytyl-PP) => phylloquinol (module M00932, complete in this genome)]
2. Isochorismate <=> 2-Succinyl-5-enolpyruvyl-6-hydroxy-3-cyclohexene-1-carboxylate. Isochorismate + 2-Oxoglutarate <=> 2-Succinyl-5-enolpyruvyl-6-hydroxy-3-cyclohexene-1-carboxylate + CO2 (R08165, EC 2.2.1.9). Catalysed by isochorismate synthase / 2-succinyl-5-enolpyruvyl-6-hydroxy-3-cyclohexene-1-carboxylate synthase / 2-succinyl-6-hydroxy-2,4-cyclohexadiene-1-carboxylate synthase / o-succinylbenzoate synthase: 137940552.
3. 2-Succinyl-5-enolpyruvyl-6-hydroxy-3-cyclohexene-1-carboxylate <=> (1R,6R)-6-Hydroxy-2-succinylcyclohexa-2,4-diene-1-carboxylate. 2-Succinyl-5-enolpyruvyl-6-hydroxy-3-cyclohexene-1-carboxylate <=> (1R,6R)-6-Hydroxy-2-succinylcyclohexa-2,4-diene-1-carboxylate + Pyruvate (R08166, EC 4.2.99.20). Catalysed by isochorismate synthase / 2-succinyl-5-enolpyruvyl-6-hydroxy-3-cyclohexene-1-carboxylate synthase / 2-succinyl-6-hydroxy-2,4-cyclohexadiene-1-carboxylate synthase / o-succinylbenzoate synthase: 137940552.
4. (1R,6R)-6-Hydroxy-2-succinylcyclohexa-2,4-diene-1-carboxylate <=> 2-Succinylbenzoate. 2-Succinylbenzoate + H2O <=> (1R,6R)-6-Hydroxy-2-succinylcyclohexa-2,4-diene-1-carboxylate (R04031, EC 4.2.1.113). Catalysed by isochorismate synthase / 2-succinyl-5-enolpyruvyl-6-hydroxy-3-cyclohexene-1-carboxylate synthase / 2-succinyl-6-hydroxy-2,4-cyclohexadiene-1-carboxylate synthase / o-succinylbenzoate synthase: 137940552.
5. 2-Succinylbenzoate <=> 2-Succinylbenzoyl-CoA. ATP + 2-Succinylbenzoate + CoA <=> AMP + Diphosphate + 2-Succinylbenzoyl-CoA (R04030, EC 6.2.1.26). Catalysed by o-succinylbenzoate---CoA ligase: 137953797.
6. 2-Succinylbenzoyl-CoA <=> 1,4-Dihydroxy-2-naphthoyl-CoA. 2-Succinylbenzoyl-CoA <=> 1,4-Dihydroxy-2-naphthoyl-CoA + H2O (R07263, EC 4.1.3.36). Catalysed by naphthoate synthase: 137936093.
7. 1,4-Dihydroxy-2-naphthoyl-CoA <=> 1,4-Dihydroxy-2-naphthoate. 1,4-Dihydroxy-2-naphthoyl-CoA + H2O <=> 1,4-Dihydroxy-2-naphthoate + CoA (R07262, EC 3.1.2.28). Catalysed by 1,4-dihydroxy-2-naphthoyl-CoA hydrolase: 137956797.
8. 1,4-Dihydroxy-2-naphthoate <=> 2-Carboxy-1,4-naphthoquinone. Reaction R12254.
9. 2-Carboxy-1,4-naphthoquinone + Phytyl diphosphate <=> 2-Phytyl-1,4-naphthoquinone. Phytyl diphosphate + 2-Carboxy-1,4-naphthoquinone <=> 2-Phytyl-1,4-naphthoquinone + Diphosphate + CO2 (R12255, EC 2.5.1.130). Catalysed by 2-carboxy-1,4-naphthoquinone phytyltransferase: 137936732.
10. 2-Phytyl-1,4-naphthoquinone <=> Demethylphylloquinol. 2-Phytyl-1,4-naphthoquinone + NADPH + H+ <=> Demethylphylloquinol + NADP+ (R11061, EC 1.6.5.12). Catalysed by demethylphylloquinone reductase: 137941485.
11. Demethylphylloquinol <=> Phylloquinol. Demethylphylloquinol + S-Adenosyl-L-methionine <=> Phylloquinol + S-Adenosyl-L-homocysteine (R04994, EC 2.1.1.329). Catalysed by demethylphylloquinol methyltransferase: 137940300.

[Glycolysis (Embden-Meyerhof pathway), glucose => pyruvate (module M00001, complete in this genome)]
1. alpha-D-Glucose <=> alpha-D-Glucose 6-phosphate. ATP + alpha-D-Glucose <=> ADP + alpha-D-Glucose 6-phosphate (R01786, EC 2.7.1.1). Catalysed by hexokinase: 137936130, 137953470, 137955753.
2. alpha-D-Glucose 6-phosphate <=> D-Fructose 6-phosphate (R13199, EC 5.3.1.9). Catalysed by glucose-6-phosphate isomerase: 137941661.
3. D-Fructose 6-phosphate <=> D-Fructose 1,6-bisphosphate. ATP + D-Fructose 6-phosphate <=> ADP + D-Fructose 1,6-bisphosphate (R00756, EC 2.7.1.11). Catalysed by 6-phosphofructokinase 1: 137937479, 137941426, 137947935, 137950023.
4. D-Fructose 1,6-bisphosphate <=> Glycerone phosphate + D-Glyceraldehyde 3-phosphate (R01068, EC 4.1.2.13). Catalysed by fructose-bisphosphate aldolase, class I: 137935919, 137938735, 137941403, 137943888, 137944851, 137955475.
5. Glycerone phosphate <=> D-Glyceraldehyde 3-phosphate. D-Glyceraldehyde 3-phosphate <=> Glycerone phosphate (R01015, EC 5.3.1.1). Catalysed by triosephosphate isomerase (TIM): 137941737.
6. D-Glyceraldehyde 3-phosphate <=> 3-Phospho-D-glyceroyl phosphate. Reaction R01061 or R01063.
7. 3-Phospho-D-glyceroyl phosphate <=> 3-Phospho-D-glycerate. ATP + 3-Phospho-D-glycerate <=> ADP + 3-Phospho-D-glyceroyl phosphate (R01512, EC 2.7.2.3). Catalysed by phosphoglycerate kinase: 137951463.
8. 3-Phospho-D-glycerate <=> 2-Phospho-D-glycerate. 2-Phospho-D-glycerate <=> 3-Phospho-D-glycerate (R01518, EC 5.4.2.11). Catalysed by 2,3-bisphosphoglycerate-dependent phosphoglycerate mutase: 137941576.
9. 2-Phospho-D-glycerate <=> Phosphoenolpyruvate. 2-Phospho-D-glycerate <=> Phosphoenolpyruvate + H2O (R00658, EC 4.2.1.11). Catalysed by enolase 1/2/3: 137933900, 137936074, 137942183, 137952348.
10. Phosphoenolpyruvate <=> Pyruvate. ATP + Pyruvate <=> ADP + Phosphoenolpyruvate (R00200, EC 2.7.1.40). Catalysed by pyruvate kinase: 137934722.

[Leucine degradation, leucine => acetoacetate + acetyl-CoA (module M00036, complete in this genome)]
1. L-Leucine <=> 4-Methyl-2-oxopentanoate. L-Leucine + 2-Oxoglutarate <=> 4-Methyl-2-oxopentanoate + L-Glutamate (R01090, EC 2.6.1.42). Catalysed by branched-chain amino acid aminotransferase: 137951358, 137962622.
2. 4-Methyl-2-oxopentanoate + Enzyme N6-(lipoyl)lysine => [Dihydrolipoyllysine-residue (2-methylpropanoyl)transferase] S-(3-methylbutanoyl)dihydrolipoyllysine. 4-Methyl-2-oxopentanoate + Thiamin diphosphate <=> 3-Methyl-1-hydroxybutyl-ThPP + CO2 (R07601, EC 1.2.4.4). Catalysed by 2-oxoisovalerate dehydrogenase E1 component subunit alpha: 137945453; 2-oxoisovalerate dehydrogenase E1 component subunit beta: 137934413. Then: 3-Methyl-1-hydroxybutyl-ThPP + Enzyme N6-(lipoyl)lysine <=> [Dihydrolipoyllysine-residue (2-methylpropanoyl)transferase] S-(3-methylbutanoyl)dihydrolipoyllysine + Thiamin diphosphate (R07602, EC 1.2.4.4). Catalysed by 2-oxoisovalerate dehydrogenase E1 component subunit alpha: 137945453; 2-oxoisovalerate dehydrogenase E1 component subunit beta: 137934413.
3. [Dihydrolipoyllysine-residue (2-methylpropanoyl)transferase] S-(3-methylbutanoyl)dihydrolipoyllysine <=> 3-Methylbutanoyl-CoA + Enzyme N6-(dihydrolipoyl)lysine. 3-Methylbutanoyl-CoA + Enzyme N6-(dihydrolipoyl)lysine <=> CoA + [Dihydrolipoyllysine-residue (2-methylpropanoyl)transferase] S-(3-methylbutanoyl)dihydrolipoyllysine (R04097, EC 2.3.1.168). Catalysed by 2-oxoisovalerate dehydrogenase E2 component (dihydrolipoyl transacylase): 137958539.
4. Enzyme N6-(dihydrolipoyl)lysine <=> Enzyme N6-(lipoyl)lysine. Enzyme N6-(dihydrolipoyl)lysine + NAD+ <=> Enzyme N6-(lipoyl)lysine + NADH + H+ (R07618, EC 1.8.1.4). Catalysed by dihydrolipoyl dehydrogenase: 137958801.
5. From the product of step 3: 3-Methylbutanoyl-CoA <=> 3-Methylcrotonyl-CoA. 3-Methylbutanoyl-CoA + FAD <=> 3-Methylcrotonyl-CoA + FADH2 (R04095, EC 1.3.8.7). Catalysed by acyl-CoA dehydrogenase: 137955694.
6. 3-Methylcrotonyl-CoA <=> 3-Methylglutaconyl-CoA. ATP + 3-Methylcrotonyl-CoA + HCO3- <=> ADP + Orthophosphate + 3-Methylglutaconyl-CoA (R04138, EC 6.4.1.4). Catalysed by 3-methylcrotonyl-CoA carboxylase alpha subunit: 137947904; 3-methylcrotonyl-CoA carboxylase beta subunit: 137936854.
7. 3-Methylglutaconyl-CoA <=> (S)-3-Hydroxy-3-methylglutaryl-CoA. (S)-3-Hydroxy-3-methylglutaryl-CoA <=> 3-Methylglutaconyl-CoA + H2O (R02085, EC 4.2.1.18). Catalysed by methylglutaconyl-CoA hydratase: 137948745.
8. (S)-3-Hydroxy-3-methylglutaryl-CoA <=> Acetoacetate. Reaction R01360.

[Lysine biosynthesis, DAP aminotransferase pathway, aspartate => lysine (module M00527, complete in this genome)]
1. L-Aspartate <=> 4-Phospho-L-aspartate. ATP + L-Aspartate <=> ADP + 4-Phospho-L-aspartate (R00480, EC 2.7.2.4). Catalysed by aspartate kinase: 137944424.
2. 4-Phospho-L-aspartate <=> L-Aspartate 4-semialdehyde. L-Aspartate 4-semialdehyde + Orthophosphate + NADP+ <=> 4-Phospho-L-aspartate + NADPH + H+ (R02291, EC 1.2.1.11). Catalysed by aspartate-semialdehyde dehydrogenase: 137945929.
3. L-Aspartate 4-semialdehyde <=> (2S,4S)-4-Hydroxy-2,3,4,5-tetrahydrodipicolinate. Reaction R10147.
4. (2S,4S)-4-Hydroxy-2,3,4,5-tetrahydrodipicolinate <=> 2,3,4,5-Tetrahydrodipicolinate. 2,3,4,5-Tetrahydrodipicolinate + NAD+ + H2O <=> (2S,4S)-4-Hydroxy-2,3,4,5-tetrahydrodipicolinate + NADH + H+ (R04198, EC 1.17.1.8). Catalysed by 4-hydroxy-tetrahydrodipicolinate reductase: 137963025. Alternatively: 2,3,4,5-Tetrahydrodipicolinate + NADP+ + H2O <=> (2S,4S)-4-Hydroxy-2,3,4,5-tetrahydrodipicolinate + NADPH + H+ (R04199, EC 1.17.1.8). Catalysed by 4-hydroxy-tetrahydrodipicolinate reductase: 137963025.
5. 2,3,4,5-Tetrahydrodipicolinate <=> LL-2,6-Diaminoheptanedioate. LL-2,6-Diaminoheptanedioate + 2-Oxoglutarate <=> 2,3,4,5-Tetrahydrodipicolinate + L-Glutamate + H2O (R07613, EC 2.6.1.83). Catalysed by LL-diaminopimelate aminotransferase: 137937727.
6. LL-2,6-Diaminoheptanedioate <=> meso-2,6-Diaminoheptanedioate (R02735, EC 5.1.1.7). Catalysed by diaminopimelate epimerase: 137942485.
7. meso-2,6-Diaminoheptanedioate <=> L-Lysine. meso-2,6-Diaminoheptanedioate <=> L-Lysine + CO2 (R00451, EC 4.1.1.20). Catalysed by diaminopimelate decarboxylase: 137941226.

[C5 isoprenoid biosynthesis, non-mevalonate pathway (module M00096, complete in this genome)]
1. D-Glyceraldehyde 3-phosphate + Pyruvate <=> 1-Deoxy-D-xylulose 5-phosphate. Pyruvate + D-Glyceraldehyde 3-phosphate <=> 1-Deoxy-D-xylulose 5-phosphate + CO2 (R05636, EC 2.2.1.7). Catalysed by 1-deoxy-D-xylulose-5-phosphate synthase: 137949656.
2. 1-Deoxy-D-xylulose 5-phosphate <=> 2-C-Methyl-D-erythritol 4-phosphate. Reaction R05688.
3. 2-C-Methyl-D-erythritol 4-phosphate <=> 4-(Cytidine 5'-diphospho)-2-C-methyl-D-erythritol. 2-C-Methyl-D-erythritol 4-phosphate + CTP <=> 4-(Cytidine 5'-diphospho)-2-C-methyl-D-erythritol + Diphosphate (R05633, EC 2.7.7.60). Catalysed by 2-C-methyl-D-erythritol 4-phosphate cytidylyltransferase: 137950470.
4. 4-(Cytidine 5'-diphospho)-2-C-methyl-D-erythritol <=> 2-Phospho-4-(cytidine 5'-diphospho)-2-C-methyl-D-erythritol. 4-(Cytidine 5'-diphospho)-2-C-methyl-D-erythritol + ATP <=> 2-Phospho-4-(cytidine 5'-diphospho)-2-C-methyl-D-erythritol + ADP (R05634, EC 2.7.1.148). Catalysed by 4-diphosphocytidyl-2-C-methyl-D-erythritol kinase: 137959060.
5. 2-Phospho-4-(cytidine 5'-diphospho)-2-C-methyl-D-erythritol <=> 2-C-Methyl-D-erythritol 2,4-cyclodiphosphate. 2-Phospho-4-(cytidine 5'-diphospho)-2-C-methyl-D-erythritol <=> 2-C-Methyl-D-erythritol 2,4-cyclodiphosphate + CMP (R05637, EC 4.6.1.12). Catalysed by 2-C-methyl-D-erythritol 2,4-cyclodiphosphate synthase: 137933999.
6. 2-C-Methyl-D-erythritol 2,4-cyclodiphosphate <=> 1-Hydroxy-2-methyl-2-butenyl 4-diphosphate. 2-C-Methyl-D-erythritol 2,4-cyclodiphosphate + 2 Reduced ferredoxin <=> 1-Hydroxy-2-methyl-2-butenyl 4-diphosphate + H2O + 2 Oxidized ferredoxin (R08689, EC 1.17.7.1). Catalysed by (E)-4-hydroxy-3-methylbut-2-enyl-diphosphate synthase: 137950167. Alternatively: 1-Hydroxy-2-methyl-2-butenyl 4-diphosphate + H2O + Oxidized flavodoxin <=> 2-C-Methyl-D-erythritol 2,4-cyclodiphosphate + Reduced flavodoxin (R10859, EC 1.17.7.3). Catalysed by (E)-4-hydroxy-3-methylbut-2-enyl-diphosphate synthase: 137950167.
7. 1-Hydroxy-2-methyl-2-butenyl 4-diphosphate <=> Isopentenyl diphosphate. 1-Hydroxy-2-methyl-2-butenyl 4-diphosphate + 2 Reduced ferredoxin + 2 H+ <=> Isopentenyl diphosphate + 2 Oxidized ferredoxin + H2O (R05884, EC 1.17.7.4). Catalysed by 4-hydroxy-3-methylbut-2-en-1-yl diphosphate reductase: 137951424.
8. Isopentenyl diphosphate <=> Dimethylallyl diphosphate. Reaction R01123.

[De novo purine biosynthesis, PRPP + glutamine => IMP (module M00048, complete in this genome)]
1. 5-Phospho-alpha-D-ribose 1-diphosphate + L-Glutamine <=> 5-Phosphoribosylamine. 5-Phosphoribosylamine + Diphosphate + L-Glutamate <=> L-Glutamine + 5-Phospho-alpha-D-ribose 1-diphosphate + H2O (R01072, EC 2.4.2.14). Catalysed by amidophosphoribosyltransferase: 137934609.
2. 5-Phosphoribosylamine <=> 5'-Phosphoribosylglycinamide. ATP + 5-Phosphoribosylamine + Glycine <=> ADP + Orthophosphate + 5'-Phosphoribosylglycinamide (R04144, EC 6.3.4.13). Catalysed by phosphoribosylamine---glycine ligase: 137949928.
3. 5'-Phosphoribosylglycinamide <=> 5'-Phosphoribosyl-N-formylglycinamide. 10-Formyltetrahydrofolate + 5'-Phosphoribosylglycinamide <=> Tetrahydrofolate + 5'-Phosphoribosyl-N-formylglycinamide (R04325, EC 2.1.2.2). Catalysed by phosphoribosylglycinamide formyltransferase: 137966212.
4. 5'-Phosphoribosyl-N-formylglycinamide <=> 2-(Formamido)-N1-(5'-phosphoribosyl)acetamidine. ATP + 5'-Phosphoribosyl-N-formylglycinamide + L-Glutamine + H2O <=> ADP + Orthophosphate + 2-(Formamido)-N1-(5'-phosphoribosyl)acetamidine + L-Glutamate (R04463, EC 6.3.5.3). Catalysed by phosphoribosylformylglycinamidine synthase: 137959186.
5. 2-(Formamido)-N1-(5'-phosphoribosyl)acetamidine <=> Aminoimidazole ribotide. Reaction R04208.
6. Aminoimidazole ribotide <=> 5-Carboxyamino-1-(5-phospho-D-ribosyl)imidazole. Reaction R07404.
7. 5-Carboxyamino-1-(5-phospho-D-ribosyl)imidazole <=> 1-(5-Phospho-D-ribosyl)-5-amino-4-imidazolecarboxylate. Reaction R07405.
* Alternative to steps 6-7: Aminoimidazole ribotide <=> 1-(5-Phospho-D-ribosyl)-5-amino-4-imidazolecarboxylate. 1-(5-Phospho-D-ribosyl)-5-amino-4-imidazolecarboxylate <=> Aminoimidazole ribotide + CO2 (R04209, EC 4.1.1.21). Catalysed by phosphoribosylaminoimidazole carboxylase: 137958524.
8. 1-(5-Phospho-D-ribosyl)-5-amino-4-imidazolecarboxylate <=> 1-(5'-Phosphoribosyl)-5-amino-4-(N-succinocarboxamide)-imidazole. ATP + 1-(5-Phospho-D-ribosyl)-5-amino-4-imidazolecarboxylate + L-Aspartate <=> ADP + Orthophosphate + 1-(5'-Phosphoribosyl)-5-amino-4-(N-succinocarboxamide)-imidazole (R04591, EC 6.3.2.6). Catalysed by phosphoribosylaminoimidazole-succinocarboxamide synthase: 137956495.
9. 1-(5'-Phosphoribosyl)-5-amino-4-(N-succinocarboxamide)-imidazole <=> 1-(5'-Phosphoribosyl)-5-amino-4-imidazolecarboxamide. Reaction R04559.
10. 1-(5'-Phosphoribosyl)-5-amino-4-imidazolecarboxamide <=> 1-(5'-Phosphoribosyl)-5-formamido-4-imidazolecarboxamide. Reaction R04560 or R06975.
11. 1-(5'-Phosphoribosyl)-5-formamido-4-imidazolecarboxamide <=> IMP. Reaction R01127.

[C4-dicarboxylic acid cycle, NAD - malic enzyme type (module M00171, complete in this genome)]
1. Phosphoenolpyruvate <=> Oxaloacetate. Orthophosphate + Oxaloacetate <=> H2O + Phosphoenolpyruvate + CO2 (R00345, EC 4.1.1.31). Catalysed by phosphoenolpyruvate carboxylase: 137936467, 137961972.
2. Oxaloacetate <=> L-Aspartate. L-Aspartate + 2-Oxoglutarate <=> Oxaloacetate + L-Glutamate (R00355, EC 2.6.1.1). Catalysed by aspartate aminotransferase, chloroplastic: 137945457; aspartate aminotransferase, cytoplasmic: 137950096; aspartate aminotransferase, mitochondrial: 137961962.
3. L-Aspartate <=> Oxaloacetate. Reaction R00355 (137945457, 137950096, 137961962), as in step 2 of module M00171.
4. Oxaloacetate <=> (S)-Malate. (S)-Malate + NAD+ <=> Oxaloacetate + NADH + H+ (R00342, EC 1.1.1.37). Catalysed by malate dehydrogenase: 137933974, 137962094; malate dehydrogenase: 137940304, 137951343, 137951614, 137962523.
5. (S)-Malate <=> Pyruvate. (S)-Malate + NAD+ <=> Pyruvate + CO2 + NADH + H+ (R00214, EC 1.1.1.39). Catalysed by malate dehydrogenase (decarboxylating): 137938825.
6. Pyruvate <=> L-Alanine. L-Alanine + 2-Oxoglutarate <=> Pyruvate + L-Glutamate (R00258, EC 2.6.1.2). Catalysed by alanine transaminase: 137958426.
7. L-Alanine <=> Pyruvate. Reaction R00258 (137958426), as in step 6 of module M00171.
8. Pyruvate <=> Phosphoenolpyruvate. ATP + Pyruvate + Orthophosphate <=> AMP + Phosphoenolpyruvate + Diphosphate (R00206, EC 2.7.9.1). Catalysed by pyruvate, orthophosphate dikinase: 137955449.

[Tryptophan biosynthesis, chorismate => tryptophan (module M00023, complete in this genome)]
1. Chorismate <=> Anthranilate. Chorismate + Ammonia <=> Anthranilate + Pyruvate + H2O (R00985, EC 4.1.3.27). Catalysed by anthranilate synthase component II: 137955945. Alternatively: Chorismate + L-Glutamine <=> Anthranilate + Pyruvate + L-Glutamate (R00986, EC 4.1.3.27). Catalysed by anthranilate synthase component II: 137955945.
2. Anthranilate <=> N-(5-Phospho-D-ribosyl)anthranilate. Reaction R01073.
3. N-(5-Phospho-D-ribosyl)anthranilate <=> 1-(2-Carboxyphenylamino)-1-deoxy-D-ribulose 5-phosphate (R03509, EC 5.3.1.24). Catalysed by phosphoribosylanthranilate isomerase: 137966116.
4. 1-(2-Carboxyphenylamino)-1-deoxy-D-ribulose 5-phosphate <=> Indoleglycerol phosphate. 1-(2-Carboxyphenylamino)-1-deoxy-D-ribulose 5-phosphate <=> Indoleglycerol phosphate + CO2 + H2O (R03508, EC 4.1.1.48). Catalysed by indole-3-glycerol phosphate synthase: 137940237, 137966041.
5. Indoleglycerol phosphate <=> L-Tryptophan. L-Serine + Indoleglycerol phosphate <=> L-Tryptophan + D-Glyceraldehyde 3-phosphate + H2O (R02722, EC 4.2.1.20). Catalysed by tryptophan synthase beta chain: 137940002.

[Pentose phosphate pathway, oxidative phase, glucose-6P => ribulose-5P (module M00006, complete in this genome)]
1. beta-D-Glucose 6-phosphate <=> D-Glucono-1,5-lactone 6-phosphate. beta-D-Glucose 6-phosphate + NADP+ <=> D-Glucono-1,5-lactone 6-phosphate + NADPH + H+ (R02736, EC 1.1.1.363, 1.1.1.49). Catalysed by glucose-6-phosphate 1-dehydrogenase: 137952848, 137955602. Alternatively: beta-D-Glucose 6-phosphate + NAD+ <=> D-Glucono-1,5-lactone 6-phosphate + NADH + H+ (R10907, EC 1.1.1.363). Catalysed by glucose-6-phosphate 1-dehydrogenase: 137952848, 137955602.
2. D-Glucono-1,5-lactone 6-phosphate <=> 6-Phospho-D-gluconate. D-Glucono-1,5-lactone 6-phosphate + H2O <=> 6-Phospho-D-gluconate (R02035, EC 3.1.1.31). Catalysed by 6-phosphogluconolactonase: 137934462.
3. 6-Phospho-D-gluconate <=> D-Ribulose 5-phosphate. 6-Phospho-D-gluconate + NADP+ <=> D-Ribulose 5-phosphate + CO2 + NADPH + H+ (R01528, EC 1.1.1.44). Catalysed by 6-phosphogluconate dehydrogenase: 137944063. Alternatively: 6-Phospho-D-gluconate + NAD+ <=> D-Ribulose 5-phosphate + CO2 + NADH + H+ (R10221, EC 1.1.1.343). Catalysed by 6-phosphogluconate dehydrogenase: 137944063.

[N-glycan precursor trimming (module M00073, complete in this genome)]
1. (Glc)3 (GlcNAc)2 (Man)9 (Asn)1 <=> (Glc)2 (GlcNAc)2 (Man)9 (Asn)1. H2O + G00009 <=> beta-D-Glucose + G00171 (R05979, EC 3.2.1.106). Catalysed by mannosyl-oligosaccharide glucosidase: 137964033.
2. (Glc)2 (GlcNAc)2 (Man)9 (Asn)1 <=> (Glc)1 (GlcNAc)2 (Man)9 (Asn)1. H2O + G00171 <=> D-Glucose + G00010 (R05980, EC 3.2.1.207). Catalysed by mannosyl-oligosaccharide alpha-1,3-glucosidase: 137945910.
3. (Glc)1 (GlcNAc)2 (Man)9 (Asn)1 <=> (GlcNAc)2 (Man)9 (Asn)1. H2O + G00010 <=> D-Glucose + G00011 (R05981, EC 3.2.1.207). Catalysed by mannosyl-oligosaccharide alpha-1,3-glucosidase: 137945910.
4. (GlcNAc)2 (Man)9 (Asn)1 <=> (GlcNAc)2 (Man)8 (Asn)1. H2O + G00011 <=> D-Mannose + G10694 (R06722, EC 3.2.1.209). Catalysed by endoplasmic reticulum Man9GlcNAc2 1,2-alpha-mannosidase: 137934890, 137962526.
5. (GlcNAc)2 (Man)8 (Asn)1 <=> (GlcNAc)2 (Man)5 (Asn)1. G10694 + 3 H2O <=> G00012 + 3 D-Mannose (R12479, EC 3.2.1.113). Catalysed by mannosyl-oligosaccharide alpha-1,2-mannosidase: 137936671, 137940406.

[Glycogen biosynthesis, glucose-1P => glycogen/starch (module M00854, complete in this genome)]
1. D-Glucose 1-phosphate <=> UDP-glucose. UTP + D-Glucose 1-phosphate <=> Diphosphate + UDP-glucose (R00289, EC 2.7.7.64, 2.7.7.9). Catalysed by UTP--glucose-1-phosphate uridylyltransferase: 137938183; UDP-sugar pyrophosphorylase: 137955660; UTP---glucose-1-phosphate uridylyltransferase: 137942467.
2. UDP-glucose <=> Amylose. UDP-glucose + Amylose <=> UDP + Amylose (R00292, EC 2.4.1.242). Catalysed by granule-bound starch synthase: 137948028.
3. From the substrate of step 1: D-Glucose 1-phosphate <=> ADP-glucose. ATP + D-Glucose 1-phosphate <=> Diphosphate + ADP-glucose (R00948, EC 2.7.7.27). Catalysed by glucose-1-phosphate adenylyltransferase: 137936410, 137949068, 137955497, 137963324.
4. ADP-glucose <=> Amylose. ADP-glucose + Amylose <=> ADP + Amylose (R02421, EC 2.4.1.21, 2.4.1.242). Catalysed by starch synthase: 137942424, 137955273; granule-bound starch synthase: 137948028.
5. Amylose <=> Starch (R02110, EC 2.4.1.18). Catalysed by 1,4-alpha-glucan branching enzyme: 137944752, 137956867, 137958392.

[Gibberellin A12 biosynthesis, plants, GAPP => GA12 (module M00927, complete in this genome)]
1. Geranylgeranyl diphosphate <=> ent-Copalyl diphosphate (R02068, EC 5.5.1.13). Catalysed by ent-copalyl diphosphate synthase: 137946833, 137950287.
2. ent-Copalyl diphosphate <=> ent-Kaurene. ent-Copalyl diphosphate <=> ent-Kaurene + Diphosphate (R05092, EC 4.2.3.19). Catalysed by ent-kaurene synthase: 137951578.
3. ent-Kaurene <=> Kaur-16-en-18-ol. Reaction R06291.
4. Kaur-16-en-18-ol <=> Kaur-16-en-18-al. Reaction R06292.
5. Kaur-16-en-18-al <=> Kaur-16-en-18-oic acid. Reaction R06293.
6. Kaur-16-en-18-oic acid <=> ent-7alpha-Hydroxykaur-16-en-19-oic acid. Kaur-16-en-18-oic acid + [Reduced NADPH---hemoprotein reductase] + Oxygen <=> ent-7alpha-Hydroxykaur-16-en-19-oic acid + [Oxidized NADPH---hemoprotein reductase] + H2O (R06294, EC 1.14.14.107). Catalysed by ent-kaurenoic acid monooxygenase: 137967171.
7. ent-7alpha-Hydroxykaur-16-en-19-oic acid <=> Gibberellin A12 aldehyde. ent-7alpha-Hydroxykaur-16-en-19-oic acid + [Reduced NADPH---hemoprotein reductase] + Oxygen <=> Gibberellin A12 aldehyde + [Oxidized NADPH---hemoprotein reductase] + 2 H2O (R06295, EC 1.14.14.107). Catalysed by ent-kaurenoic acid monooxygenase: 137967171.
8. Gibberellin A12 aldehyde <=> Gibberellin A12. Gibberellin A12 aldehyde + [Reduced NADPH---hemoprotein reductase] + Oxygen <=> Gibberellin A12 + [Oxidized NADPH---hemoprotein reductase] + H2O (R06297, EC 1.14.14.107). Catalysed by ent-kaurenoic acid monooxygenase: 137967171.

[Ornithine biosynthesis, glutamate => ornithine (module M00028, complete in this genome)]
1. L-Glutamate <=> N-Acetyl-L-glutamate. Acetyl-CoA + L-Glutamate <=> CoA + N-Acetyl-L-glutamate (R00259, EC 2.3.1.1). Catalysed by amino-acid N-acetyltransferase: 137953191.
2. N-Acetyl-L-glutamate <=> N-Acetyl-L-glutamate 5-phosphate. ATP + N-Acetyl-L-glutamate <=> ADP + N-Acetyl-L-glutamate 5-phosphate (R02649, EC 2.7.2.8). Catalysed by acetylglutamate kinase: 137959273.
3. N-Acetyl-L-glutamate 5-phosphate <=> N-Acetyl-L-glutamate 5-semialdehyde. Reaction R03443.
4. N-Acetyl-L-glutamate 5-semialdehyde <=> N-Acetylornithine. N-Acetylornithine + 2-Oxoglutarate <=> N-Acetyl-L-glutamate 5-semialdehyde + L-Glutamate (R02283, EC 2.6.1.11). Catalysed by acetylornithine aminotransferase: 137953608.
5. N-Acetylornithine <=> L-Ornithine. N-Acetylornithine + H2O <=> Acetate + L-Ornithine (R00669, EC 3.5.1.14, 3.5.1.16). Catalysed by acetylornithine deacetylase: 137948301; aminoacylase: 137946515.

[Pyrimidine degradation, uracil => beta-alanine, thymine => 3-aminoisobutanoate (module M00046, complete in this genome)]
1. Uracil <=> 5,6-Dihydrouracil. Reaction R00978 or R00977.
2. 5,6-Dihydrouracil <=> 3-Ureidopropionate. 5,6-Dihydrouracil + H2O <=> 3-Ureidopropionate (R02269, EC 3.5.2.2). Catalysed by dihydropyrimidinase: 137956064.
3. 3-Ureidopropionate <=> beta-Alanine. 3-Ureidopropionate + H2O <=> beta-Alanine + CO2 + Ammonia (R00905, EC 3.5.1.6). Catalysed by beta-ureidopropionase: 137951907.
4. New starting compound: Thymine <=> (R)-5,6-Dihydrothymine. Reaction R01415 or R11026.
5. (R)-5,6-Dihydrothymine <=> (R)-3-Ureidoisobutyrate. (R)-5,6-Dihydrothymine + H2O <=> (R)-3-Ureidoisobutyrate (R03055, EC 3.5.2.2). Catalysed by dihydropyrimidinase: 137956064.
6. (R)-3-Ureidoisobutyrate <=> (R)-3-Amino-2-methylpropanoate. (R)-3-Ureidoisobutyrate + H2O <=> (R)-3-Amino-2-methylpropanoate + CO2 + Ammonia (R04666, EC 3.5.1.6). Catalysed by beta-ureidopropionase: 137951907.

[Citrate cycle, first carbon oxidation, oxaloacetate => 2-oxoglutarate (module M00010, complete in this genome)]
1. Oxaloacetate + Acetyl-CoA <=> Citrate. Reaction R00351.
2. Citrate <=> Isocitrate. Reaction R01325 then R01900 or R01324.
3. Isocitrate <=> 2-Oxoglutarate. Isocitrate + NADP+ <=> Oxalosuccinate + NADPH + H+ (R01899, EC 1.1.1.42). Catalysed by isocitrate dehydrogenase: 137936518. Then: Oxalosuccinate <=> 2-Oxoglutarate + CO2 (R00268, EC 1.1.1.42). Catalysed by isocitrate dehydrogenase: 137936518. Alternatively: Isocitrate + NADP+ <=> 2-Oxoglutarate + CO2 + NADPH + H+ (R00267, EC 1.1.1.42). Catalysed by isocitrate dehydrogenase: 137936518. Alternatively: Isocitrate + NAD+ <=> 2-Oxoglutarate + CO2 + NADH + H+ (R00709, EC 1.1.1.41). Catalysed by isocitrate dehydrogenase (NAD+): 137936714, 137937113.

[Pentose phosphate pathway, non-oxidative phase, fructose-6P => ribose-5P (module M00007, complete in this genome)]
1. D-Fructose 6-phosphate + D-Glyceraldehyde 3-phosphate <=> D-Erythrose 4-phosphate + D-Xylulose 5-phosphate (R01067, EC 2.2.1.1). Catalysed by transketolase: 137943784.
2. D-Erythrose 4-phosphate + D-Fructose 6-phosphate <=> Sedoheptulose 7-phosphate + D-Glyceraldehyde 3-phosphate. Sedoheptulose 7-phosphate + D-Glyceraldehyde 3-phosphate <=> D-Erythrose 4-phosphate + D-Fructose 6-phosphate (R08575, EC 2.2.1.2). Catalysed by transaldolase: 137961318.
3. Sedoheptulose 7-phosphate + D-Glyceraldehyde 3-phosphate <=> D-Ribose 5-phosphate + D-Xylulose 5-phosphate (R01641, EC 2.2.1.1). Catalysed by transketolase: 137943784.
4. D-Xylulose 5-phosphate <=> D-Ribulose 5-phosphate. Reaction R01529.
5. D-Ribulose 5-phosphate <=> D-Ribose 5-phosphate. D-Ribose 5-phosphate <=> D-Ribulose 5-phosphate (R01056, EC 5.3.1.6). Catalysed by ribose 5-phosphate isomerase A: 137937770.

[Biotin biosynthesis, pimeloyl-ACP/CoA => biotin (module M00123, complete in this genome)]
1. Pimeloyl-[acyl-carrier protein] <=> 8-Amino-7-oxononanoate. Pimeloyl-[acyl-carrier protein] + L-Alanine <=> 8-Amino-7-oxononanoate + Acyl-carrier protein + CO2 (R10124, EC 2.3.1.47). Catalysed by 8-amino-7-oxononanoate synthase: 137948603.
2. New starting compound: Pimeloyl-CoA <=> 8-Amino-7-oxononanoate. Pimeloyl-CoA + L-Alanine <=> 8-Amino-7-oxononanoate + CoA + CO2 (R03210, EC 2.3.1.47). Catalysed by 8-amino-7-oxononanoate synthase: 137948603.
3. 8-Amino-7-oxononanoate <=> 7,8-Diaminononanoate. S-Adenosyl-L-methionine + 8-Amino-7-oxononanoate <=> S-Adenosyl-4-methylthio-2-oxobutanoate + 7,8-Diaminononanoate (R03231, EC 2.6.1.62). Catalysed by bifunctional dethiobiotin synthetase / spermidine---8-amino-7-oxononanoate transaminase: 137950149.
4. 7,8-Diaminononanoate <=> Dethiobiotin. ATP + 7,8-Diaminononanoate + CO2 <=> ADP + Orthophosphate + Dethiobiotin (R03182, EC 6.3.3.3). Catalysed by bifunctional dethiobiotin synthetase / spermidine---8-amino-7-oxononanoate transaminase: 137950149.
5. Dethiobiotin <=> Biotin. Reaction R01078.

[Sphingosine biosynthesis (module M00099, complete in this genome)]
1. Palmitoyl-CoA <=> 3-Dehydrosphinganine. Palmitoyl-CoA + L-Serine <=> 3-Dehydrosphinganine + CoA + CO2 (R01281, EC 2.3.1.50). Catalysed by serine palmitoyltransferase: 137945675, 137949922.
2. 3-Dehydrosphinganine <=> Sphinganine. Sphinganine + NADP+ <=> 3-Dehydrosphinganine + NADPH + H+ (R02978, EC 1.1.1.102). Catalysed by 3-dehydrosphinganine reductase: 137959924.
3. Sphinganine <=> Dihydroceramide. Reaction R06517.
4. Dihydroceramide <=> N-Acylsphingosine. Dihydroceramide + 2 Ferrocytochrome b5 + Oxygen + 2 H+ <=> N-Acylsphingosine + 2 Ferricytochrome b5 + 2 H2O (R06519, EC 1.14.19.17). Catalysed by sphingolipid 4-desaturase/C4-monooxygenase: 137939418.
5. N-Acylsphingosine <=> Sphingosine. N-Acylsphingosine + H2O <=> Fatty acid + Sphingosine (R01494, EC 3.5.1.23). Catalysed by neutral ceramidase: 137966172.

[Leucine biosynthesis, 2-oxoisovalerate => 2-oxoisocaproate (module M00432, complete in this genome)]
1. 3-Methyl-2-oxobutanoic acid + Acetyl-CoA <=> alpha-Isopropylmalate. alpha-Isopropylmalate + CoA <=> Acetyl-CoA + 3-Methyl-2-oxobutanoic acid + H2O (R01213, EC 2.3.3.13). Catalysed by 2-isopropylmalate synthase: 137944479.
2. alpha-Isopropylmalate => (2R,3S)-3-Isopropylmalate. alpha-Isopropylmalate <=> 2-Isopropylmaleate + H2O (R03968, EC 4.2.1.33). Catalysed by 3-isopropylmalate/(R)-2-methylmalate dehydratase small subunit: 137934348. Then: (2R,3S)-3-Isopropylmalate <=> 2-Isopropylmaleate + H2O (R04001, EC 4.2.1.33). Catalysed by 3-isopropylmalate/(R)-2-methylmalate dehydratase small subunit: 137934348.
3. (2R,3S)-3-Isopropylmalate <=> 4-Methyl-2-oxopentanoate. (2R,3S)-3-Isopropylmalate + NAD+ <=> (2S)-2-Isopropyl-3-oxosuccinate + NADH + H+ (R04426, EC 1.1.1.85). Catalysed by 3-isopropylmalate dehydrogenase: 137952875. Then: 4-Methyl-2-oxopentanoate + CO2 <=> (2S)-2-Isopropyl-3-oxosuccinate (R01652). Non-enzymatic.

[Triacylglycerol biosynthesis (module M00089, complete in this genome)]
1. sn-Glycerol 3-phosphate <=> 1-Acyl-sn-glycerol 3-phosphate. sn-Glycerol 3-phosphate + Acyl-CoA <=> 1-Acyl-sn-glycerol 3-phosphate + CoA (R00851, EC 2.3.1.15). Catalysed by glycerol-3-phosphate acyltransferase: 137939543, 137944585, 137956162, 137965180.
2. 1-Acyl-sn-glycerol 3-phosphate <=> Phosphatidate. Phosphatidate + CoA <=> 1-Acyl-sn-glycerol 3-phosphate + Acyl-CoA (R02241, EC 2.3.1.51). Catalysed by lysocardiolipin and lysophospholipid acyltransferase: 137953435; lysophospholipid acyltransferase: 137934524.
3. Phosphatidate <=> 1,2-Diacyl-sn-glycerol. Phosphatidate + H2O <=> 1,2-Diacyl-sn-glycerol + Orthophosphate (R02239, EC 3.1.3.4). Catalysed by phosphatidate phosphatase LPIN: 137940386, 137942496, 137965526.
4. 1,2-Diacyl-sn-glycerol <=> Triacylglycerol. Triacylglycerol + CoA <=> 1,2-Diacyl-sn-glycerol + Acyl-CoA (R02251, EC 2.3.1.20). Catalysed by diacylglycerol O-acyltransferase 2, plant: 137949786; diacylglycerol O-acyltransferase 3, plant: 137959990.

[Pyrimidine deoxyribonucleotide biosynthesis, UDP => dTTP (module M00938, complete in this genome)]
1. UDP <=> dUDP. dUDP + Thioredoxin disulfide + H2O <=> Thioredoxin + UDP (R02018, EC 1.17.4.1). Catalysed by ribonucleoside-diphosphate reductase subunit M1: 137955627.
2. dUDP <=> dUTP. ATP + dUDP <=> ADP + dUTP (R02331, EC 2.7.4.6). Catalysed by nucleoside-diphosphate kinase: 137948265, 137963016.
3. dUTP <=> dUMP. Reaction R02100.
4. dUMP <=> dTMP. Reaction R02101 or R06613.
5. dTMP <=> dTDP. ATP + dTMP <=> ADP + dTDP (R02094, EC 2.7.4.9). Catalysed by dTMP kinase: 137964513.
6. dTDP <=> dTTP. ATP + dTDP <=> ADP + dTTP (R02093, EC 2.7.4.6). Catalysed by nucleoside-diphosphate kinase: 137948265, 137963016.
